A KEGG organism pathway
Organism: Arthrobacter sp. ATCC 21022 (Prokaryotes > Bacteria > Actinomycetota > Paenarthrobacter)
Genes are placed on KEGG's reference pathway by orthology. The organism may not use every step.
Only part of this genome's gene assignments is listed here.

## Genes
  AUT26_04135: flagellar biosynthesis protein FlgB [K02387]
  AUT26_04140: flagellar basal-body rod protein FlgC [K02388]
  AUT26_04185: flagellar hook capping protein [K02389]
  AUT26_04190: flagellar hook protein [K02390]
  AUT26_04095: flagellar biosynthesis protein FlgK [K02396]
  AUT26_04090: flagellar hook-associated protein 3 [K02397]
  flhA (AUT26_04255): flagellar biosynthesis protein FlhA [K02400]
  AUT26_04250: type III secretion protein [K02401]
  AUT26_04275: flagellar biosynthesis protein FliA [K02405]
  AUT26_04105: flagellin [K02406]
  AUT26_04110: hypothetical protein [K02407]
  AUT26_04145: flagellar hook-basal body protein FliE [K02408]
  AUT26_04150: flagellar M-ring protein FliF [K02409]
  AUT26_04155: flagellar motor switch protein FliG [K02410]
  AUT26_04160: hypothetical protein [K02411]
  AUT26_04165: flagellar protein export ATPase FliI [K02412; EC 7.4.2.8]
  AUT26_04170: flagellar export protein FliJ [K02413]
  AUT26_04180: hypothetical protein [K02414]
  AUT26_04220: hypothetical protein [K02416]
  AUT26_04225: flagellar motor switch protein FliN [K02417]
  AUT26_04230: hypothetical protein [K02418]
  AUT26_04235: flagellar biosynthesis protein flip [K02419]
  fliQ (AUT26_04240): flagellar biosynthetic protein FliQ [K02420]
  AUT26_04245: flagellar biosynthetic protein FliR [K02421]
  AUT26_04115: flagellar export chaperone FliS [K02422]
  AUT26_04520: L-cystine-binding protein TcyA [K02424]
  AUT26_04210: flagellar motor protein MotA [K02556]
  AUT26_04215: flagellar motor protein MotB [K02557]

The pathway described above: Flagellar assembly - Arthrobacter sp. ATCC 21022
KEGG pathway arz02040
Class: Cellular Processes > Cell motility
